tricarboxylic acid cycle in Arabidopsis thaliana
Subsystem of ArabidopsisCoreModel_any_kinetic (ankueken/network_reduction_by_balanced_complexes), a genome-scale metabolic model of Arabidopsis thaliana. It holds 10 reactions and 16 genes.

reaction | equation | compartment | EC | gene rule | PMID
iCit dehydrogenase | NAD+ + Isocitrate → CO2, carbon dioxide + NADH + alpha-Ketoglutarate, 2-Oxoglutarate | mitochondria | 1.1.1.41 | (IDH1 [AT4G35260] or IDH2 [AT2G17130] or IDH-III [AT4G35650]) and (IDH-V [AT5G03290] or IDH-VI [AT3G09810]) | -
iCit dehydrogenase | CO2, carbon dioxide + NADH + alpha-Ketoglutarate, 2-Oxoglutarate → NAD+ + Isocitrate | mitochondria | 1.1.1.41 | (IDH1 [AT4G35260] or IDH2 [AT2G17130] or IDH-III [AT4G35650]) and (IDH-V [AT5G03290] or IDH-VI [AT3G09810]) | -
KG dehydrogenase | CO2, carbon dioxide + Succinyldihydrolipoamide → H+, proton + Lipoamide + alpha-Ketoglutarate, 2-Oxoglutarate | mitochondria | 1.2.4.2 | 2* (AT5G65750 or AT3G55410) | -
KG dehydrogenase | H+, proton + Lipoamide + alpha-Ketoglutarate, 2-Oxoglutarate → CO2, carbon dioxide + Succinyldihydrolipoamide | mitochondria | 1.2.4.2 | 2* (AT5G65750 or AT3G55410) | -
DHL succinyltransferase | CoA + Succinyldihydrolipoamide → Dihydrolipoamide + Succinyl-CoA | mitochondria | 2.3.1.61 | 3* (AT5G55070 or AT4G26910) | -
DHL succinyltransferase | Dihydrolipoamide + Succinyl-CoA → CoA + Succinyldihydrolipoamide | mitochondria | 2.3.1.61 | 3* (AT5G55070 or AT4G26910) | -
SCA-CoA ligase | Succinyl-CoA + ADP + Orthophosphate → CoA + Succinate + ATP | mitochondria | 6.2.1.5 | (AT5G08300 or AT5G23250) and AT2G20420 | -
SCA-CoA ligase | CoA + Succinate + ATP → Succinyl-CoA + ADP + Orthophosphate | mitochondria | 6.2.1.5 | (AT5G08300 or AT5G23250) and AT2G20420 | -
Fum hydratase | H2O, water + Fumarate → Malate | mitochondria | 4.2.1.2 | FUM1 [AT2G47510] or FUM2 [AT5G50950] | -
Fum hydratase | Malate → H2O, water + Fumarate | mitochondria | 4.2.1.2 | FUM1 [AT2G47510] or FUM2 [AT5G50950] | -

Genes: IDH1, IDH2, IDH-III, IDH-V, IDH-VI, 2*, AT5G65750, AT3G55410, 3*, AT5G55070, AT4G26910, AT5G08300, AT5G23250, AT2G20420, FUM1, FUM2